Reactions with no subsystem in Bartonella quintana Toulouse
Subsystem of AGORA2 Bartonella quintana Toulouse, a genome-scale metabolic model of Bartonella quintana Toulouse, version 2.01. It holds 4 reactions.

1. ATP synthase (four protons for one ATP), periplasmatic
   ADP [cytosol] + 4 proton [periplasm] + hydrogenphosphate [cytosol] => ATP [cytosol] + Water [cytosol] + 3 proton [cytosol]

2. Cytochrome oxidase, proton pump (Menaquinol), periplasmatic
   4 proton [cytosol] + Menaquinol 8 [cytosol] + 0.5 O2 [cytosol] => Water [cytosol] + 4 proton [periplasm] + Menaquinone 8 [cytosol]

3. biomass345
   0.0030965 10-Formyltetrahydrofolate + 0.0030965 2-Demethylmenaquinone 8 + 0.0030965 5-Methyltetrahydrofolate + 0.0030965 acyl carrier protein + 0.025011 Peptidoglycan polymer (n subunits) + 0.0030965 Adenosylcobalamin + 0.42793 L-alanine + 0.0030965 S-Adenosyl-L-methionine + 0.2467 L-arginine + 0.20083 L-asparagine + 0.20083 L-aspartate + 40.1102 ATP + 0.0030965 calcium(2+) + 0.0030965 Chloride + 0.010648 cardiolipin (tetraoctadecanoyl, n-C18:0) + 0.010648 cardiolipin (14-methyl-hexadecanoyl, anteiso-C17) + 0.010648 cardiolipin (15-methyl-hexadecanoyl, iso-C17) + 0.0030965 Coenzyme A + 0.0030965 Co2+ + 0.025011 core oligosaccharide lipid A + 0.084104 CTP + 0.0030965 Cu2+ + 0.076146 L-cysteine + 0.016021 dATP + 0.016021 dCTP + 0.016021 dGTP + DNA replication + 0.02504 dTDP-L-rhamnose + 0.016021 dTTP + 0.0030965 Flavin adenine dinucleotide oxidized + 0.0030965 Fe2+ + 0.0030965 Fe3+ + 0.21909 L-glutamine + 0.21909 L-glutamate + 0.50987 Glycine + 0.0030965 Reduced glutathione + 0.13541 GTP + 35.5403 Water + 0.079264 L-histidine + 0.2418 L-isoleucine + 0.0030965 potassium + 0.02504 KDO(2)-lipid IV(A) with laurate + 0.37539 L-leucine + 0.28544 L-lysine + 0.1278 L-methionine + 0.0030965 magnesium + 0.0030965 Mn2+ + 0.0030965 Menaquinone 8 + 0.0030965 Nicotinamide adenine dinucleotide + 0.0030965 Nicotinamide adenine dinucleotide phosphate + 0.010648 phosphatidylethanolamine (dioctadecanoyl, n-C18:0) + 0.010648 Phosphatidylethanolamine (14-methyl-hexadecanoyl, anteiso-C17) + 0.010648 Phosphatidylethanolamine (15-methyl-hexadecanoyl, iso-C17) + 0.010648 Phosphatidylglycerol (dioctadecanoyl, n-C18:0) + 0.010648 Phosphatidylglycerol (14-methyl-hexadecanoyl, anteiso-C17) + 0.010648 Phosphatidylglycerol (15-methyl-hexadecanoyl, iso-C17) + 0.15452 L-phenylalanine + 0.0030965 Protoheme + 0.18435 L-proline + Protein biosynthesis + 0.0030965 Putrescine + 0.0030965 Pyridoxal 5-phosphate + 0.0030965 Ubiquinone-8 + 0.0030965 Riboflavin + RNA transcription + 0.17946 L-serine + 0.0030965 Siroheme + 0.0030965 sulfate + 0.0030965 Spermidine + 0.0030965 5,6,7,8-Tetrahydrofolate + 0.0030965 Thiamine diphosphate + 0.21107 L-threonine + 0.047202 L-tryptophan + 0.12068 L-tyrosine + 0.025011 Undecaprenyl diphosphate + 0.090832 UTP + 0.35223 L-valine + 0.0030965 Zinc => 0.025011 Peptidoglycan polymer (n-1 subunits) + 40 ADP + 0.0030965 apoprotein + Produced biomass + 0.0030965 Cobinamide + 0.0030965 5,6-Dimethylbenzimidazole + 40 proton + 39.9969 hydrogenphosphate + 0.4846 Diphosphate  (cytosol)

4. NADH dehydrogenase (ubiquinone-8 & 3.5 protons), periplasmatic
   4.5 proton [cytosol] + Nicotinamide adenine dinucleotide - reduced [cytosol] + Ubiquinone-8 [cytosol] => 3.5 proton [periplasm] + Nicotinamide adenine dinucleotide [cytosol] + Ubiquinol-8 [cytosol]